Fatty acid oxidation in Homo sapiens (part 6 of 7)
Subsystem of ecModel_batch (SysBioChalmers/EnzymeConstrained_humanModels), a genome-scale metabolic model of Homo sapiens. It holds 961 reactions and 56 genes.

711. Long-Chain-Fatty-Acid---Coa Ligase (No3) (r1253No3)
   0.0095785 prot_P33121 [extracellular] + pmet_r1253 [endoplasmic reticulum] → AMP [endoplasmic reticulum] + PPi [endoplasmic reticulum] + stearoyl-CoA [endoplasmic reticulum]
   Genes: ACSL1

712. Long-Chain-Fatty-Acid---Coa Ligase (No4) (r1253No4)
   0.0095785 prot_Q9ULC5 [extracellular] + pmet_r1253 [endoplasmic reticulum] → AMP [endoplasmic reticulum] + PPi [endoplasmic reticulum] + stearoyl-CoA [endoplasmic reticulum]
   Genes: ACSL5

713. Long-Chain-Fatty-Acid---Coa Ligase (arm) (arm_r1259)
   ATP + CoA + linolenate → pmet_r1259  (endoplasmic reticulum)
   Genes: ACSL4 or ACSL3 or ACSL1 or ACSL5

714. Long-Chain-Fatty-Acid---Coa Ligase (No1) (r1259No1)
   0.0095785 prot_O60488 [extracellular] + pmet_r1259 [endoplasmic reticulum] → AMP [endoplasmic reticulum] + gamma-linolenoyl-CoA [endoplasmic reticulum] + PPi [endoplasmic reticulum]
   Genes: ACSL4

715. Long-Chain-Fatty-Acid---Coa Ligase (No2) (r1259No2)
   0.0095785 prot_O95573 [extracellular] + pmet_r1259 [endoplasmic reticulum] → AMP [endoplasmic reticulum] + gamma-linolenoyl-CoA [endoplasmic reticulum] + PPi [endoplasmic reticulum]
   Genes: ACSL3

716. Long-Chain-Fatty-Acid---Coa Ligase (No3) (r1259No3)
   0.0095785 prot_P33121 [extracellular] + pmet_r1259 [endoplasmic reticulum] → AMP [endoplasmic reticulum] + gamma-linolenoyl-CoA [endoplasmic reticulum] + PPi [endoplasmic reticulum]
   Genes: ACSL1

717. Long-Chain-Fatty-Acid---Coa Ligase (No4) (r1259No4)
   0.0095785 prot_Q9ULC5 [extracellular] + pmet_r1259 [endoplasmic reticulum] → AMP [endoplasmic reticulum] + gamma-linolenoyl-CoA [endoplasmic reticulum] + PPi [endoplasmic reticulum]
   Genes: ACSL5

718. Long-Chain-Acyl Coenzyme A Dehydrogenase (arm) (arm_r1481)
   3-oxooleoyl-CoA + CoA → pmet_r1481  (mitochondria)
   Genes: (HADHB and ACAA2) or (ACAA1 and HADHB)

719. Long-Chain-Acyl Coenzyme A Dehydrogenase (No1) (r1481No1)
   1.8769e-05 prot_P42765 [extracellular] + 1.8769e-05 prot_P55084 [extracellular] + pmet_r1481 [mitochondria] → acetyl-CoA [mitochondria] + palmitoleoyl-CoA [mitochondria]
   Genes: HADHB and ACAA2

720. Long-Chain-Acyl Coenzyme A Dehydrogenase (No2) (r1481No2)
   1.8769e-05 prot_P55084 [extracellular] + 1.8769e-05 prot_P09110 [extracellular] + pmet_r1481 [mitochondria] → acetyl-CoA [mitochondria] + palmitoleoyl-CoA [mitochondria]
   Genes: ACAA1 and HADHB

721. Long-Chain-Fatty-Acid- Coenzyme A Ligase (arm) (arm_RE2912M)
   ATP + CoA + palmitolate → pmet_RE2912M  (mitochondria)
   Genes: ACSL4 or ACSL3 or ACSL1 or ACSL5

722. Long-Chain-Fatty-Acid- Coenzyme A Ligase (No1) (RE2912MNo1)
   0.0095785 prot_O60488 [extracellular] + pmet_RE2912M [mitochondria] → AMP [mitochondria] + palmitoleoyl-CoA [mitochondria] + PPi [mitochondria]
   Genes: ACSL4

723. Long-Chain-Fatty-Acid- Coenzyme A Ligase (No2) (RE2912MNo2)
   0.0095785 prot_O95573 [extracellular] + pmet_RE2912M [mitochondria] → AMP [mitochondria] + palmitoleoyl-CoA [mitochondria] + PPi [mitochondria]
   Genes: ACSL3

724. Long-Chain-Fatty-Acid- Coenzyme A Ligase (No3) (RE2912MNo3)
   0.0095785 prot_P33121 [extracellular] + pmet_RE2912M [mitochondria] → AMP [mitochondria] + palmitoleoyl-CoA [mitochondria] + PPi [mitochondria]
   Genes: ACSL1

725. Long-Chain-Fatty-Acid- Coenzyme A Ligase (No4) (RE2912MNo4)
   0.0095785 prot_Q9ULC5 [extracellular] + pmet_RE2912M [mitochondria] → AMP [mitochondria] + palmitoleoyl-CoA [mitochondria] + PPi [mitochondria]
   Genes: ACSL5

726. Acyl Coenzyme A Oxidase (No1) (RE2998MNo1)
   cis,cis-myristo-5,8-dienoyl-CoA [mitochondria] + O2 [mitochondria] + 12.8601 prot_Q15067 [extracellular] → H2O2 [mitochondria] + trans-2-cis,cis-5,8-tetradecatrienoyl-CoA [mitochondria]
   Genes: ACOX1

727. RE3110R (arm) (arm_RE3110R)
   (6Z,9Z,12Z,15Z)-octadecatetraenoyl-CoA + H+ + malonyl-CoA → pmet_RE3110R  (endoplasmic reticulum)
   Genes: ELOVL5 or ELOVL1 or ELOVL6 or ELOVL2

728. RE3110R (No1) (RE3110RNo1)
   0.00010288 prot_Q9NYP7 [extracellular] + pmet_RE3110R [endoplasmic reticulum] → CO2 [endoplasmic reticulum] + CoA [endoplasmic reticulum] + 3-keto-eicosa-8,11,14,17-all-cis-tetraenoyl-CoA [endoplasmic reticulum]
   Genes: ELOVL5

729. RE3112R (No1) (RE3112RNo1)
   H+ [endoplasmic reticulum] + NADPH [endoplasmic reticulum] + 3-keto-eicosa-8,11,14,17-all-cis-tetraenoyl-CoA [endoplasmic reticulum] + 3.8052e-06 prot_Q9BW60 [extracellular] → NADP+ [endoplasmic reticulum] + 3(S)-hydroxy-all-cis-8,11,14,17-eicosatetraenoyl-CoA [endoplasmic reticulum]
   Genes: ELOVL1

730. RE3113R (No1) (RE3113RNo1)
   3(S)-hydroxy-all-cis-8,11,14,17-eicosatetraenoyl-CoA [endoplasmic reticulum] + 1.4172e-07 prot_Q9BW60 [extracellular] → H2O [endoplasmic reticulum] + eicosa-(2E,8Z,11Z,14Z,17Z)-pentaenoyl-CoA [endoplasmic reticulum]
   Genes: ELOVL1

731. RE3106R (No1) (RE3106RNo1)
   H+ [endoplasmic reticulum] + NADPH [endoplasmic reticulum] + eicosa-(2E,8Z,11Z,14Z,17Z)-pentaenoyl-CoA [endoplasmic reticulum] + 3.8052e-06 prot_Q9BW60 [extracellular] → (8Z,11Z,14Z,17Z)-eicosatetraenoyl-CoA [endoplasmic reticulum] + NADP+ [endoplasmic reticulum]
   Genes: ELOVL1

732. RE3170R (arm) (arm_RE3170R)
   (8Z,11Z,14Z,17Z)-eicosatetraenoyl-CoA + H+ + malonyl-CoA → pmet_RE3170R  (endoplasmic reticulum)
   Genes: ELOVL5 or ELOVL1 or ELOVL6 or ELOVL2

733. RE3170R (No1) (RE3170RNo1)
   0.00010288 prot_Q9NYP7 [extracellular] + pmet_RE3170R [endoplasmic reticulum] → CO2 [endoplasmic reticulum] + CoA [endoplasmic reticulum] + 3-oxo-docosa-10,13,16,19-all-cis-tetraenoyl-CoA [endoplasmic reticulum]
   Genes: ELOVL5

734. RE3171R (No1) (RE3171RNo1)
   H+ [endoplasmic reticulum] + NADPH [endoplasmic reticulum] + 3-oxo-docosa-10,13,16,19-all-cis-tetraenoyl-CoA [endoplasmic reticulum] + 3.8052e-06 prot_Q9BW60 [extracellular] → NADP+ [endoplasmic reticulum] + 3(S)-hydroxy-docosa-10,13,16,19-all-cis-tetraenoyl-CoA [endoplasmic reticulum]
   Genes: ELOVL1

735. RE3172R (No1) (RE3172RNo1)
   3(S)-hydroxy-docosa-10,13,16,19-all-cis-tetraenoyl-CoA [endoplasmic reticulum] + 1.4172e-07 prot_Q9BW60 [extracellular] → H2O [endoplasmic reticulum] + trans,cis,cis,cis,cis-2,10,13,16,19-docosapentaenoyl-CoA [endoplasmic reticulum]
   Genes: ELOVL1

736. RE3169R (No1) (RE3169RNo1)
   H+ [endoplasmic reticulum] + NADPH [endoplasmic reticulum] + trans,cis,cis,cis,cis-2,10,13,16,19-docosapentaenoyl-CoA [endoplasmic reticulum] + 3.8052e-06 prot_Q9BW60 [extracellular] → 10,13,16,19-docosatetraenoyl-CoA [endoplasmic reticulum] + NADP+ [endoplasmic reticulum]
   Genes: ELOVL1

737. RE3174R (arm) (arm_RE3174R)
   10,13,16,19-docosatetraenoyl-CoA + H+ + malonyl-CoA → pmet_RE3174R  (endoplasmic reticulum)
   Genes: ELOVL5 or ELOVL1 or ELOVL6 or ELOVL2

738. RE3174R (No1) (RE3174RNo1)
   0.00010288 prot_Q9NYP7 [extracellular] + pmet_RE3174R [endoplasmic reticulum] → CO2 [endoplasmic reticulum] + CoA [endoplasmic reticulum] + 3-oxo-tetracosa-12,15,18,21-all-cis-tetraenoyl-CoA [endoplasmic reticulum]
   Genes: ELOVL5

739. RE3175R (No1) (RE3175RNo1)
   H+ [endoplasmic reticulum] + NADPH [endoplasmic reticulum] + 3-oxo-tetracosa-12,15,18,21-all-cis-tetraenoyl-CoA [endoplasmic reticulum] + 3.8052e-06 prot_Q9BW60 [extracellular] → NADP+ [endoplasmic reticulum] + 3(S)-hydroxy-tetracosa-12,15,18,21-all-cis-tetraenoyl-CoA [endoplasmic reticulum]
   Genes: ELOVL1

740. RE3176R (No1) (RE3176RNo1)
   3(S)-hydroxy-tetracosa-12,15,18,21-all-cis-tetraenoyl-CoA [endoplasmic reticulum] + 1.4172e-07 prot_Q9BW60 [extracellular] → H2O [endoplasmic reticulum] + trans,cis,cis,cis,cis-2,12,15,18,21-tetracosapentaenoyl-CoA [endoplasmic reticulum]
   Genes: ELOVL1

741. RE3173R (No1) (RE3173RNo1)
   H+ [endoplasmic reticulum] + NADPH [endoplasmic reticulum] + trans,cis,cis,cis,cis-2,12,15,18,21-tetracosapentaenoyl-CoA [endoplasmic reticulum] + 3.8052e-06 prot_Q9BW60 [extracellular] → 12,15,18,21-tetracosatetraenoyl-CoA [endoplasmic reticulum] + NADP+ [endoplasmic reticulum]
   Genes: ELOVL1

742. RE3173R (reversible) (No1) (RE3173R_REVNo1)
   12,15,18,21-tetracosatetraenoyl-CoA [endoplasmic reticulum] + NADP+ [endoplasmic reticulum] + 1.4172e-07 prot_Q9BW60 [extracellular] → H+ [endoplasmic reticulum] + NADPH [endoplasmic reticulum] + trans,cis,cis,cis,cis-2,12,15,18,21-tetracosapentaenoyl-CoA [endoplasmic reticulum]
   Genes: ELOVL1

743. RE3176R (reversible) (No1) (RE3176R_REVNo1)
   H2O [endoplasmic reticulum] + trans,cis,cis,cis,cis-2,12,15,18,21-tetracosapentaenoyl-CoA [endoplasmic reticulum] + 1.4172e-07 prot_Q9BW60 [extracellular] → 3(S)-hydroxy-tetracosa-12,15,18,21-all-cis-tetraenoyl-CoA [endoplasmic reticulum]
   Genes: ELOVL1

744. RE3175R (reversible) (No1) (RE3175R_REVNo1)
   NADP+ [endoplasmic reticulum] + 3(S)-hydroxy-tetracosa-12,15,18,21-all-cis-tetraenoyl-CoA [endoplasmic reticulum] + 1.4172e-07 prot_Q9BW60 [extracellular] → H+ [endoplasmic reticulum] + NADPH [endoplasmic reticulum] + 3-oxo-tetracosa-12,15,18,21-all-cis-tetraenoyl-CoA [endoplasmic reticulum]
   Genes: ELOVL1

745. RE3174R (No2) (RE3174RNo2)
   0.00010288 prot_Q9BW60 [extracellular] + pmet_RE3174R [endoplasmic reticulum] → CO2 [endoplasmic reticulum] + CoA [endoplasmic reticulum] + 3-oxo-tetracosa-12,15,18,21-all-cis-tetraenoyl-CoA [endoplasmic reticulum]
   Genes: ELOVL1

746. RE3174R (No3) (RE3174RNo3)
   0.00010288 prot_Q9H5J4 [extracellular] + pmet_RE3174R [endoplasmic reticulum] → CO2 [endoplasmic reticulum] + CoA [endoplasmic reticulum] + 3-oxo-tetracosa-12,15,18,21-all-cis-tetraenoyl-CoA [endoplasmic reticulum]
   Genes: ELOVL6

747. RE3174R (No4) (RE3174RNo4)
   0.00010288 prot_Q9NXB9 [extracellular] + pmet_RE3174R [endoplasmic reticulum] → CO2 [endoplasmic reticulum] + CoA [endoplasmic reticulum] + 3-oxo-tetracosa-12,15,18,21-all-cis-tetraenoyl-CoA [endoplasmic reticulum]
   Genes: ELOVL2

748. RE3169R (reversible) (No1) (RE3169R_REVNo1)
   10,13,16,19-docosatetraenoyl-CoA [endoplasmic reticulum] + NADP+ [endoplasmic reticulum] + 1.4172e-07 prot_Q9BW60 [extracellular] → H+ [endoplasmic reticulum] + NADPH [endoplasmic reticulum] + trans,cis,cis,cis,cis-2,10,13,16,19-docosapentaenoyl-CoA [endoplasmic reticulum]
   Genes: ELOVL1

749. RE3172R (reversible) (No1) (RE3172R_REVNo1)
   H2O [endoplasmic reticulum] + trans,cis,cis,cis,cis-2,10,13,16,19-docosapentaenoyl-CoA [endoplasmic reticulum] + 1.4172e-07 prot_Q9BW60 [extracellular] → 3(S)-hydroxy-docosa-10,13,16,19-all-cis-tetraenoyl-CoA [endoplasmic reticulum]
   Genes: ELOVL1

750. RE3171R (reversible) (No1) (RE3171R_REVNo1)
   NADP+ [endoplasmic reticulum] + 3(S)-hydroxy-docosa-10,13,16,19-all-cis-tetraenoyl-CoA [endoplasmic reticulum] + 1.4172e-07 prot_Q9BW60 [extracellular] → H+ [endoplasmic reticulum] + NADPH [endoplasmic reticulum] + 3-oxo-docosa-10,13,16,19-all-cis-tetraenoyl-CoA [endoplasmic reticulum]
   Genes: ELOVL1

751. RE3170R (No2) (RE3170RNo2)
   0.00010288 prot_Q9BW60 [extracellular] + pmet_RE3170R [endoplasmic reticulum] → CO2 [endoplasmic reticulum] + CoA [endoplasmic reticulum] + 3-oxo-docosa-10,13,16,19-all-cis-tetraenoyl-CoA [endoplasmic reticulum]
   Genes: ELOVL1

752. RE3170R (No3) (RE3170RNo3)
   0.00010288 prot_Q9H5J4 [extracellular] + pmet_RE3170R [endoplasmic reticulum] → CO2 [endoplasmic reticulum] + CoA [endoplasmic reticulum] + 3-oxo-docosa-10,13,16,19-all-cis-tetraenoyl-CoA [endoplasmic reticulum]
   Genes: ELOVL6

753. RE3170R (No4) (RE3170RNo4)
   0.00010288 prot_Q9NXB9 [extracellular] + pmet_RE3170R [endoplasmic reticulum] → CO2 [endoplasmic reticulum] + CoA [endoplasmic reticulum] + 3-oxo-docosa-10,13,16,19-all-cis-tetraenoyl-CoA [endoplasmic reticulum]
   Genes: ELOVL2

754. RE3106R (reversible) (No1) (RE3106R_REVNo1)
   (8Z,11Z,14Z,17Z)-eicosatetraenoyl-CoA [endoplasmic reticulum] + NADP+ [endoplasmic reticulum] + 1.4172e-07 prot_Q9BW60 [extracellular] → H+ [endoplasmic reticulum] + NADPH [endoplasmic reticulum] + eicosa-(2E,8Z,11Z,14Z,17Z)-pentaenoyl-CoA [endoplasmic reticulum]
   Genes: ELOVL1

755. RE3113R (reversible) (No1) (RE3113R_REVNo1)
   H2O [endoplasmic reticulum] + eicosa-(2E,8Z,11Z,14Z,17Z)-pentaenoyl-CoA [endoplasmic reticulum] + 1.4172e-07 prot_Q9BW60 [extracellular] → 3(S)-hydroxy-all-cis-8,11,14,17-eicosatetraenoyl-CoA [endoplasmic reticulum]
   Genes: ELOVL1

756. RE3112R (reversible) (No1) (RE3112R_REVNo1)
   NADP+ [endoplasmic reticulum] + 3(S)-hydroxy-all-cis-8,11,14,17-eicosatetraenoyl-CoA [endoplasmic reticulum] + 1.4172e-07 prot_Q9BW60 [extracellular] → H+ [endoplasmic reticulum] + NADPH [endoplasmic reticulum] + 3-keto-eicosa-8,11,14,17-all-cis-tetraenoyl-CoA [endoplasmic reticulum]
   Genes: ELOVL1

757. RE3110R (No2) (RE3110RNo2)
   0.00010288 prot_Q9BW60 [extracellular] + pmet_RE3110R [endoplasmic reticulum] → CO2 [endoplasmic reticulum] + CoA [endoplasmic reticulum] + 3-keto-eicosa-8,11,14,17-all-cis-tetraenoyl-CoA [endoplasmic reticulum]
   Genes: ELOVL1

758. RE3110R (No3) (RE3110RNo3)
   0.00010288 prot_Q9H5J4 [extracellular] + pmet_RE3110R [endoplasmic reticulum] → CO2 [endoplasmic reticulum] + CoA [endoplasmic reticulum] + 3-keto-eicosa-8,11,14,17-all-cis-tetraenoyl-CoA [endoplasmic reticulum]
   Genes: ELOVL6

759. RE3110R (No4) (RE3110RNo4)
   0.00010288 prot_Q9NXB9 [extracellular] + pmet_RE3110R [endoplasmic reticulum] → CO2 [endoplasmic reticulum] + CoA [endoplasmic reticulum] + 3-keto-eicosa-8,11,14,17-all-cis-tetraenoyl-CoA [endoplasmic reticulum]
   Genes: ELOVL2

760. RE3120R (arm) (arm_RE3120R)
   (5Z,8Z,11Z,14Z,17Z)-eicosapentaenoyl-CoA + H+ + malonyl-CoA → pmet_RE3120R  (endoplasmic reticulum)
   Genes: ELOVL5 or ELOVL1 or ELOVL6 or ELOVL2

761. RE3120R (No1) (RE3120RNo1)
   0.00010288 prot_Q9NYP7 [extracellular] + pmet_RE3120R [endoplasmic reticulum] → CO2 [endoplasmic reticulum] + CoA [endoplasmic reticulum] + 3-oxo-docosa-7,10,13,16,19-all-cis-pentaenoyl-CoA [endoplasmic reticulum]
   Genes: ELOVL5

762. RE3121R (No1) (RE3121RNo1)
   H+ [endoplasmic reticulum] + NADPH [endoplasmic reticulum] + 3-oxo-docosa-7,10,13,16,19-all-cis-pentaenoyl-CoA [endoplasmic reticulum] + 3.8052e-06 prot_Q9BW60 [extracellular] → NADP+ [endoplasmic reticulum] + 3(S)-hydroxy-docosa-7,10,13,16,19-all-cis-pentaenoyl-CoA [endoplasmic reticulum]
   Genes: ELOVL1

763. RE3122R (No1) (RE3122RNo1)
   3(S)-hydroxy-docosa-7,10,13,16,19-all-cis-pentaenoyl-CoA [endoplasmic reticulum] + 1.4172e-07 prot_Q9BW60 [extracellular] → H2O [endoplasmic reticulum] + 2-trans-7,10,13,16,19-all-cis-docosahexaenoyl-CoA [endoplasmic reticulum]
   Genes: ELOVL1

764. RE3119R (No1) (RE3119RNo1)
   H+ [endoplasmic reticulum] + NADPH [endoplasmic reticulum] + 2-trans-7,10,13,16,19-all-cis-docosahexaenoyl-CoA [endoplasmic reticulum] + 3.8052e-06 prot_Q9BW60 [extracellular] → (7Z,10Z,13Z,16Z,19Z)-docosapentaenoyl-CoA [endoplasmic reticulum] + NADP+ [endoplasmic reticulum]
   Genes: ELOVL1

765. RE3119R (reversible) (No1) (RE3119R_REVNo1)
   (7Z,10Z,13Z,16Z,19Z)-docosapentaenoyl-CoA [endoplasmic reticulum] + NADP+ [endoplasmic reticulum] + 1.4172e-07 prot_Q9BW60 [extracellular] → H+ [endoplasmic reticulum] + NADPH [endoplasmic reticulum] + 2-trans-7,10,13,16,19-all-cis-docosahexaenoyl-CoA [endoplasmic reticulum]
   Genes: ELOVL1

766. RE3122R (reversible) (No1) (RE3122R_REVNo1)
   H2O [endoplasmic reticulum] + 2-trans-7,10,13,16,19-all-cis-docosahexaenoyl-CoA [endoplasmic reticulum] + 1.4172e-07 prot_Q9BW60 [extracellular] → 3(S)-hydroxy-docosa-7,10,13,16,19-all-cis-pentaenoyl-CoA [endoplasmic reticulum]
   Genes: ELOVL1

767. RE3121R (reversible) (No1) (RE3121R_REVNo1)
   NADP+ [endoplasmic reticulum] + 3(S)-hydroxy-docosa-7,10,13,16,19-all-cis-pentaenoyl-CoA [endoplasmic reticulum] + 1.4172e-07 prot_Q9BW60 [extracellular] → H+ [endoplasmic reticulum] + NADPH [endoplasmic reticulum] + 3-oxo-docosa-7,10,13,16,19-all-cis-pentaenoyl-CoA [endoplasmic reticulum]
   Genes: ELOVL1

768. RE3120R (No2) (RE3120RNo2)
   0.00010288 prot_Q9BW60 [extracellular] + pmet_RE3120R [endoplasmic reticulum] → CO2 [endoplasmic reticulum] + CoA [endoplasmic reticulum] + 3-oxo-docosa-7,10,13,16,19-all-cis-pentaenoyl-CoA [endoplasmic reticulum]
   Genes: ELOVL1

769. RE3120R (No3) (RE3120RNo3)
   0.00010288 prot_Q9H5J4 [extracellular] + pmet_RE3120R [endoplasmic reticulum] → CO2 [endoplasmic reticulum] + CoA [endoplasmic reticulum] + 3-oxo-docosa-7,10,13,16,19-all-cis-pentaenoyl-CoA [endoplasmic reticulum]
   Genes: ELOVL6

770. RE3120R (No4) (RE3120RNo4)
   0.00010288 prot_Q9NXB9 [extracellular] + pmet_RE3120R [endoplasmic reticulum] → CO2 [endoplasmic reticulum] + CoA [endoplasmic reticulum] + 3-oxo-docosa-7,10,13,16,19-all-cis-pentaenoyl-CoA [endoplasmic reticulum]
   Genes: ELOVL2

771. RE3161R (arm) (arm_RE3161R)
   H+ + linoleoyl-CoA + malonyl-CoA → pmet_RE3161R  (endoplasmic reticulum)
   Genes: ELOVL5 or ELOVL1 or ELOVL6 or ELOVL2

772. RE3161R (No1) (RE3161RNo1)
   0.00010288 prot_Q9NYP7 [extracellular] + pmet_RE3161R [endoplasmic reticulum] → CO2 [endoplasmic reticulum] + CoA [endoplasmic reticulum] + 3-oxoeicosa-cis,cis-11,14-dienoyl-CoA [endoplasmic reticulum]
   Genes: ELOVL5

773. RE3162R (No1) (RE3162RNo1)
   H+ [endoplasmic reticulum] + NADPH [endoplasmic reticulum] + 3-oxoeicosa-cis,cis-11,14-dienoyl-CoA [endoplasmic reticulum] + 3.8052e-06 prot_Q9BW60 [extracellular] → NADP+ [endoplasmic reticulum] + (3S)-hydroxy-eicosa-cis,cis-11,14-dienoyl-CoA [endoplasmic reticulum]
   Genes: ELOVL1

774. RE3163R (No1) (RE3163RNo1)
   (3S)-hydroxy-eicosa-cis,cis-11,14-dienoyl-CoA [endoplasmic reticulum] + 1.4172e-07 prot_Q9BW60 [extracellular] → H2O [endoplasmic reticulum] + trans,cis,cis-2,11,14-eicosatrienoyl-CoA [endoplasmic reticulum]
   Genes: ELOVL1

775. RE3164R (No1) (RE3164RNo1)
   H+ [endoplasmic reticulum] + NADPH [endoplasmic reticulum] + trans,cis,cis-2,11,14-eicosatrienoyl-CoA [endoplasmic reticulum] + 3.8052e-06 prot_Q9BW60 [extracellular] → (11Z,14Z)-eicosadienoyl-CoA [endoplasmic reticulum] + NADP+ [endoplasmic reticulum]
   Genes: ELOVL1

776. RE3164R (reversible) (No1) (RE3164R_REVNo1)
   (11Z,14Z)-eicosadienoyl-CoA [endoplasmic reticulum] + NADP+ [endoplasmic reticulum] + 1.4172e-07 prot_Q9BW60 [extracellular] → H+ [endoplasmic reticulum] + NADPH [endoplasmic reticulum] + trans,cis,cis-2,11,14-eicosatrienoyl-CoA [endoplasmic reticulum]
   Genes: ELOVL1

777. RE3163R (reversible) (No1) (RE3163R_REVNo1)
   H2O [endoplasmic reticulum] + trans,cis,cis-2,11,14-eicosatrienoyl-CoA [endoplasmic reticulum] + 1.4172e-07 prot_Q9BW60 [extracellular] → (3S)-hydroxy-eicosa-cis,cis-11,14-dienoyl-CoA [endoplasmic reticulum]
   Genes: ELOVL1

778. RE3162R (reversible) (No1) (RE3162R_REVNo1)
   NADP+ [endoplasmic reticulum] + (3S)-hydroxy-eicosa-cis,cis-11,14-dienoyl-CoA [endoplasmic reticulum] + 1.4172e-07 prot_Q9BW60 [extracellular] → H+ [endoplasmic reticulum] + NADPH [endoplasmic reticulum] + 3-oxoeicosa-cis,cis-11,14-dienoyl-CoA [endoplasmic reticulum]
   Genes: ELOVL1

779. RE3161R (No2) (RE3161RNo2)
   0.00010288 prot_Q9BW60 [extracellular] + pmet_RE3161R [endoplasmic reticulum] → CO2 [endoplasmic reticulum] + CoA [endoplasmic reticulum] + 3-oxoeicosa-cis,cis-11,14-dienoyl-CoA [endoplasmic reticulum]
   Genes: ELOVL1

780. RE3161R (No3) (RE3161RNo3)
   0.00010288 prot_Q9H5J4 [extracellular] + pmet_RE3161R [endoplasmic reticulum] → CO2 [endoplasmic reticulum] + CoA [endoplasmic reticulum] + 3-oxoeicosa-cis,cis-11,14-dienoyl-CoA [endoplasmic reticulum]
   Genes: ELOVL6

781. RE3161R (No4) (RE3161RNo4)
   0.00010288 prot_Q9NXB9 [extracellular] + pmet_RE3161R [endoplasmic reticulum] → CO2 [endoplasmic reticulum] + CoA [endoplasmic reticulum] + 3-oxoeicosa-cis,cis-11,14-dienoyl-CoA [endoplasmic reticulum]
   Genes: ELOVL2

782. RE3165R (arm) (arm_RE3165R)
   dihomo-gamma-linolenoyl-CoA + H+ + malonyl-CoA → pmet_RE3165R  (endoplasmic reticulum)
   Genes: ELOVL5 or ELOVL1 or ELOVL6 or ELOVL2

783. RE3165R (No1) (RE3165RNo1)
   0.00010288 prot_Q9NYP7 [extracellular] + pmet_RE3165R [endoplasmic reticulum] → CO2 [endoplasmic reticulum] + CoA [endoplasmic reticulum] + 3-oxo-docosa-cis,cis,cis-10,13,16-trienoyl-CoA [endoplasmic reticulum]
   Genes: ELOVL5

784. RE3166R (No1) (RE3166RNo1)
   H+ [endoplasmic reticulum] + NADPH [endoplasmic reticulum] + 3-oxo-docosa-cis,cis,cis-10,13,16-trienoyl-CoA [endoplasmic reticulum] + 3.8052e-06 prot_Q9BW60 [extracellular] → NADP+ [endoplasmic reticulum] + 3(S)-hydroxy-10,13,16-all-cis-docosatrienoyl-CoA [endoplasmic reticulum]
   Genes: ELOVL1

785. RE3167R (No1) (RE3167RNo1)
   3(S)-hydroxy-10,13,16-all-cis-docosatrienoyl-CoA [endoplasmic reticulum] + 1.4172e-07 prot_Q9BW60 [extracellular] → H2O [endoplasmic reticulum] + trans,cis,cis,cis-2,10,13,16-docosatetraenoyl-CoA [endoplasmic reticulum]
   Genes: ELOVL1

786. RE3168R (No1) (RE3168RNo1)
   H+ [endoplasmic reticulum] + NADPH [endoplasmic reticulum] + trans,cis,cis,cis-2,10,13,16-docosatetraenoyl-CoA [endoplasmic reticulum] + 3.8052e-06 prot_Q9BW60 [extracellular] → 10,13,16-docosatrienoyl-CoA [endoplasmic reticulum] + NADP+ [endoplasmic reticulum]
   Genes: ELOVL1

787. RE3168R (reversible) (No1) (RE3168R_REVNo1)
   10,13,16-docosatrienoyl-CoA [endoplasmic reticulum] + NADP+ [endoplasmic reticulum] + 1.4172e-07 prot_Q9BW60 [extracellular] → H+ [endoplasmic reticulum] + NADPH [endoplasmic reticulum] + trans,cis,cis,cis-2,10,13,16-docosatetraenoyl-CoA [endoplasmic reticulum]
   Genes: ELOVL1

788. RE3167R (reversible) (No1) (RE3167R_REVNo1)
   H2O [endoplasmic reticulum] + trans,cis,cis,cis-2,10,13,16-docosatetraenoyl-CoA [endoplasmic reticulum] + 1.4172e-07 prot_Q9BW60 [extracellular] → 3(S)-hydroxy-10,13,16-all-cis-docosatrienoyl-CoA [endoplasmic reticulum]
   Genes: ELOVL1

789. RE3166R (reversible) (No1) (RE3166R_REVNo1)
   NADP+ [endoplasmic reticulum] + 3(S)-hydroxy-10,13,16-all-cis-docosatrienoyl-CoA [endoplasmic reticulum] + 1.4172e-07 prot_Q9BW60 [extracellular] → H+ [endoplasmic reticulum] + NADPH [endoplasmic reticulum] + 3-oxo-docosa-cis,cis,cis-10,13,16-trienoyl-CoA [endoplasmic reticulum]
   Genes: ELOVL1

790. RE3165R (No2) (RE3165RNo2)
   0.00010288 prot_Q9BW60 [extracellular] + pmet_RE3165R [endoplasmic reticulum] → CO2 [endoplasmic reticulum] + CoA [endoplasmic reticulum] + 3-oxo-docosa-cis,cis,cis-10,13,16-trienoyl-CoA [endoplasmic reticulum]
   Genes: ELOVL1

791. RE3165R (No3) (RE3165RNo3)
   0.00010288 prot_Q9H5J4 [extracellular] + pmet_RE3165R [endoplasmic reticulum] → CO2 [endoplasmic reticulum] + CoA [endoplasmic reticulum] + 3-oxo-docosa-cis,cis,cis-10,13,16-trienoyl-CoA [endoplasmic reticulum]
   Genes: ELOVL6

792. RE3165R (No4) (RE3165RNo4)
   0.00010288 prot_Q9NXB9 [extracellular] + pmet_RE3165R [endoplasmic reticulum] → CO2 [endoplasmic reticulum] + CoA [endoplasmic reticulum] + 3-oxo-docosa-cis,cis,cis-10,13,16-trienoyl-CoA [endoplasmic reticulum]
   Genes: ELOVL2

793. Absorption Or Uptake of 13-Docosenoic Acid into Cells (arm) (arm_DOCO13EFATP)
   ATP [cytosol] + cis-erucic acid [extracellular] + CoA [cytosol] → pmet_DOCO13EFATP [cytosol]
   Genes: SLC27A1 or SLC27A4

794. Absorption Or Uptake of 13-Docosenoic Acid into Cells (No1) (DOCO13EFATPNo1)
   4.6296e-05 prot_Q6PCB7 [extracellular] + pmet_DOCO13EFATP [cytosol] → AMP [cytosol] + PPi [cytosol] + 13-Docosenoyl Coenzyme A [cytosol]
   Genes: SLC27A1

795. Absorption Or Uptake of 13-Docosenoic Acid into Cells (No2) (DOCO13EFATPNo2)
   4.6296e-05 prot_Q6P1M0 [extracellular] + pmet_DOCO13EFATP [cytosol] → AMP [cytosol] + PPi [cytosol] + 13-Docosenoyl Coenzyme A [cytosol]
   Genes: SLC27A4

796. Fatty Acid Beta Oxidation (C10:1->C8:0), Peroxisomal (No1) (FAOXC101C8xNo1)
   (2E)-decenoyl-CoA [peroxisome] + CoA [peroxisome] + H2O [peroxisome] + NAD+ [peroxisome] + 1.5288e-07 prot_Q08426 [extracellular] + 1.5288e-07 prot_P09110 [extracellular] + 1.5288e-07 prot_P51659 [extracellular] → acetyl-CoA [peroxisome] + H+ [peroxisome] + NADH [peroxisome] + octanoyl-CoA [peroxisome]
   Genes: ACAA1 and EHHADH and HSD17B4

797. Fatty Acid Beta Xoidation (C12:1->C10), Peroxisomal (No1) (FAOXC121C10xNo1)
   (2E)-dodecenoyl-CoA [peroxisome] + CoA [peroxisome] + H2O [peroxisome] + NAD+ [peroxisome] + 1.5288e-07 prot_Q08426 [extracellular] + 1.5288e-07 prot_P09110 [extracellular] + 1.5288e-07 prot_P51659 [extracellular] → acetyl-CoA [peroxisome] + decanoyl-CoA [peroxisome] + H+ [peroxisome] + NADH [peroxisome]
   Genes: ACAA1 and EHHADH and HSD17B4

798. Fatty Acid Beta Oxidation (C15Br->C13Br), Peroxisomal (No1) (FAOXC15BRC13BRxNo1)
   CoA [peroxisome] + H2O [peroxisome] + NAD+ [peroxisome] + O2 [peroxisome] + Pristanoyl Coenzyme A [peroxisome] + 1.5288e-07 prot_O15254 [extracellular] + 1.5288e-07 prot_Q08426 [extracellular] + 1.5288e-07 prot_P09110 [extracellular] + 1.5288e-07 prot_P51659 [extracellular] → 4,8,12-trimethyltridecanoyl-CoA [peroxisome] + H+ [peroxisome] + H2O2 [peroxisome] + NADH [peroxisome] + propanoyl-CoA [peroxisome]
   Genes: ACAA1 and ACOX3 and EHHADH and HSD17B4

799. Fatty Acid Beta Oxidation (C13Br->C11Br), Peroxisomal (No1) (FAOXC13BRC11BRxNo1)
   4,8,12-trimethyltridecanoyl-CoA [peroxisome] + CoA [peroxisome] + H2O [peroxisome] + NAD+ [peroxisome] + O2 [peroxisome] + 1.5288e-07 prot_O15254 [extracellular] + 1.5288e-07 prot_Q08426 [extracellular] + 1.5288e-07 prot_P09110 [extracellular] + 1.5288e-07 prot_P51659 [extracellular] → acetyl-CoA [peroxisome] + H+ [peroxisome] + H2O2 [peroxisome] + NADH [peroxisome] + 2,6,10-Trimethyl Undecanoyl Coenzyme A [peroxisome]
   Genes: ACAA1 and ACOX3 and EHHADH and HSD17B4

800. Fatty Acid Beta Oxidation (C11Br->C9Br), Peroxisomal (No1) (FAOXC11BRC9BRxNo1)
   CoA [peroxisome] + H+ [peroxisome] + H2O [peroxisome] + NAD+ [peroxisome] + O2 [peroxisome] + 2,6,10-Trimethyl Undecanoyl Coenzyme A [peroxisome] + 1.5288e-07 prot_O15254 [extracellular] + 1.5288e-07 prot_Q08426 [extracellular] + 1.5288e-07 prot_P09110 [extracellular] + 1.5288e-07 prot_P51659 [extracellular] → H2O2 [peroxisome] + NADH [peroxisome] + propanoyl-CoA [peroxisome] + 4,8 Dimethylnonanoyl Coenzyme A [peroxisome]
   Genes: ACAA1 and ACOX3 and EHHADH and HSD17B4

801. Fatty Acid Alpha Oxidation (2-Hydroxyphytanoyl Coenzyme A) (NADP), Peroxisomal (No1) (FAOXC15NADPxNo1)
   2-hydroxyphytanoyl-CoA [peroxisome] + H2O [peroxisome] + NADP+ [peroxisome] + 7.4873e-05 prot_P51648 [extracellular] + 7.4873e-05 prot_Q9UJ83 [extracellular] → formyl-CoA [peroxisome] + 2 H+ [peroxisome] + NADPH [peroxisome] + pristanic acid [peroxisome]
   Genes: ALDH3A2 and HACL1

802. RE3072X (reversible) (No1) (RE3072X_REVNo1)
   2(S)-pristanal [peroxisome] + formyl-CoA [peroxisome] + 2.0576e-06 prot_Q9UJ83 [extracellular] → 3(S)-2-Hydroxyphytanoyl Coenzyme A [peroxisome]
   Genes: HACL1

803. RE3072X (No1) (RE3072XNo1)
   3(S)-2-Hydroxyphytanoyl Coenzyme A [peroxisome] + 2.0576e-06 prot_Q9UJ83 [extracellular] → 2(S)-pristanal [peroxisome] + formyl-CoA [peroxisome]
   Genes: HACL1

804. Fatty Acid Alpha Oxidation (2-Hydroxyphytanoyl Coenzyme A) (NAD), Peroxisomal (No1) (FAOXC15NADxNo1)
   2-hydroxyphytanoyl-CoA [peroxisome] + H2O [peroxisome] + NAD+ [peroxisome] + 7.9365e-05 prot_P51648 [extracellular] + 7.9365e-05 prot_Q9UJ83 [extracellular] → formyl-CoA [peroxisome] + 2 H+ [peroxisome] + NADH [peroxisome] + pristanic acid [peroxisome]
   Genes: ALDH3A2 and HACL1

805. Fatty Acid Beta Oxidation (C17->C15), Mitochondrial (No1) (FAOXC17C15mNo1)
   CoA [mitochondria] + FAD [mitochondria] + H2O [mitochondria] + heptadecanoyl-CoA [mitochondria] + NAD+ [mitochondria] + 6.825e-06 prot_P49748 [extracellular] + 6.825e-06 prot_P40939 [extracellular] + 6.825e-06 prot_P55084 [extracellular] → acetyl-CoA [mitochondria] + FADH2 [mitochondria] + H+ [mitochondria] + NADH [mitochondria] + pentadecanoyl-CoA [mitochondria]
   Genes: ACADVL and HADHA and HADHB

806. Beta Oxidation of Long Chain Fatty Acid (Odd Chain) (arm) (arm_FAOXC150m)
   6 CoA + 6 FAD + 6 H2O + 6 NAD+ + pentadecanoyl-CoA → pmet_FAOXC150m  (mitochondria)
   Genes: ACADM or ACADS

807. Beta Oxidation of Long Chain Fatty Acid (Odd Chain) (No1) (FAOXC150mNo1)
   1.4468e-05 prot_P11310 [extracellular] + pmet_FAOXC150m [mitochondria] → 6 acetyl-CoA [mitochondria] + 6 FADH2 [mitochondria] + 6 H+ [mitochondria] + 6 NADH [mitochondria] + propanoyl-CoA [mitochondria]
   Genes: ACADM

808. Beta Oxidation of Long Chain Fatty Acid (Odd Chain) (No2) (FAOXC150mNo2)
   6.825e-06 prot_P16219 [extracellular] + pmet_FAOXC150m [mitochondria] → 6 acetyl-CoA [mitochondria] + 6 FADH2 [mitochondria] + 6 H+ [mitochondria] + 6 NADH [mitochondria] + propanoyl-CoA [mitochondria]
   Genes: ACADS

809. Fatty Acid Beta Oxidation (C15->C13), Mitochondrial (No1) (FAOXC15C13mNo1)
   CoA [mitochondria] + FAD [mitochondria] + H2O [mitochondria] + NAD+ [mitochondria] + pentadecanoyl-CoA [mitochondria] + 6.825e-06 prot_P49748 [extracellular] + 6.825e-06 prot_P40939 [extracellular] + 6.825e-06 prot_P55084 [extracellular] → acetyl-CoA [mitochondria] + FADH2 [mitochondria] + H+ [mitochondria] + NADH [mitochondria] + Tridecanoyl Coenzyme A [mitochondria]
   Genes: ACADVL and HADHA and HADHB

810. Fatty Acid Beta Oxidation (C13->C11), Mitochondrial (No1) (FAOXC13C11mNo1)
   CoA [mitochondria] + FAD [mitochondria] + H2O [mitochondria] + NAD+ [mitochondria] + Tridecanoyl Coenzyme A [mitochondria] + 6.825e-06 prot_P49748 [extracellular] + 6.825e-06 prot_P40939 [extracellular] + 6.825e-06 prot_P55084 [extracellular] → acetyl-CoA [mitochondria] + FADH2 [mitochondria] + H+ [mitochondria] + NADH [mitochondria] + Undecanoyl Coenzyme A [mitochondria]
   Genes: ACADVL and HADHA and HADHB

811. Fatty Acid Beta Oxidation (C11->C9), Mitochondrial (No1) (FAOXC11C9mNo1)
   CoA [mitochondria] + FAD [mitochondria] + H2O [mitochondria] + NAD+ [mitochondria] + Undecanoyl Coenzyme A [mitochondria] + 1.5288e-07 prot_P11310 [extracellular] + 1.5288e-07 prot_P30084 [extracellular] + 1.5288e-07 prot_Q16836 [extracellular] + 1.5288e-07 prot_P42765 [extracellular] → acetyl-CoA [mitochondria] + FADH2 [mitochondria] + H+ [mitochondria] + NADH [mitochondria] + Nonanoyl Coenzyme A [mitochondria]
   Genes: ACADM and ECHS1 and HADH and ACAA2

812. Fatty Acid Beta Oxidation (C9->C7), Mitochondrial (No1) (FAOXC9C7mNo1)
   CoA [mitochondria] + FAD [mitochondria] + H2O [mitochondria] + NAD+ [mitochondria] + Nonanoyl Coenzyme A [mitochondria] + 1.5288e-07 prot_P11310 [extracellular] + 1.5288e-07 prot_P30084 [extracellular] + 1.5288e-07 prot_Q16836 [extracellular] + 1.5288e-07 prot_P42765 [extracellular] → acetyl-CoA [mitochondria] + FADH2 [mitochondria] + H+ [mitochondria] + NADH [mitochondria] + Heptanoyl Coenzyme A [mitochondria]
   Genes: ACADM and ECHS1 and HADH and ACAA2

813. Fatty Acid Beta Oxidation (C7->C5), Mitochondrial (No1) (FAOXC7C5mNo1)
   CoA [mitochondria] + FAD [mitochondria] + H2O [mitochondria] + NAD+ [mitochondria] + Heptanoyl Coenzyme A [mitochondria] + 1.5288e-07 prot_P11310 [extracellular] + 1.5288e-07 prot_P30084 [extracellular] + 1.5288e-07 prot_Q16836 [extracellular] + 1.5288e-07 prot_P42765 [extracellular] → acetyl-CoA [mitochondria] + FADH2 [mitochondria] + H+ [mitochondria] + NADH [mitochondria] + Pentanoyl Coenzyme A [mitochondria]
   Genes: ACADM and ECHS1 and HADH and ACAA2

814. Fatty Acid Beta Oxidation (C5->C3), Mitochondrial (No1) (FAOXC5C3xNo1)
   CoA [mitochondria] + FAD [mitochondria] + H2O [mitochondria] + NAD+ [mitochondria] + Pentanoyl Coenzyme A [mitochondria] + 1.5288e-07 prot_P16219 [extracellular] + 1.5288e-07 prot_P30084 [extracellular] + 1.5288e-07 prot_Q16836 [extracellular] + 1.5288e-07 prot_P42765 [extracellular] → acetyl-CoA [mitochondria] + FADH2 [mitochondria] + H+ [mitochondria] + NADH [mitochondria] + propanoyl-CoA [mitochondria]
   Genes: ACADS and ECHS1 and HADH and ACAA2

815. Fatty Acid Beta Oxidation (C18:2->C16:2), Mitochondrial (No1) (FAOXC182C162mNo1)
   CoA [mitochondria] + FAD [mitochondria] + H2O [mitochondria] + linoleoyl-CoA [mitochondria] + NAD+ [mitochondria] + 6.825e-06 prot_P49748 [extracellular] + 6.825e-06 prot_P40939 [extracellular] + 6.825e-06 prot_P55084 [extracellular] → acetyl-CoA [mitochondria] + FADH2 [mitochondria] + H+ [mitochondria] + NADH [mitochondria] + 7,10-Hexadecadienoyl Coenzyme A [mitochondria]
   Genes: ACADVL and HADHA and HADHB

816. Fatty Acid Beta Oxidation (C16:2->C14:2), Mitochondrial (No1) (FAOXC162C142mNo1)
   CoA [mitochondria] + FAD [mitochondria] + H2O [mitochondria] + NAD+ [mitochondria] + 7,10-Hexadecadienoyl Coenzyme A [mitochondria] + 6.825e-06 prot_P49748 [extracellular] + 6.825e-06 prot_P40939 [extracellular] + 6.825e-06 prot_P55084 [extracellular] → acetyl-CoA [mitochondria] + FADH2 [mitochondria] + H+ [mitochondria] + NADH [mitochondria] + 5,8-Tetradecadienoyl Coenzyme A [mitochondria]
   Genes: ACADVL and HADHA and HADHB

817. Fatty Acid Beta Oxidation (C18:2->C18:2Oh), Mitochondrial (No1) (FAOXC182C182OHmNo1)
   FAD [mitochondria] + H2O [mitochondria] + linoleoyl-CoA [mitochondria] + 2.3837e-06 prot_P49748 [extracellular] + 2.3837e-06 prot_P40939 [extracellular] → FADH2 [mitochondria] + 3-Hydroxyoctadecadienoyl Coenzyme A [mitochondria]
   Genes: ACADVL and HADHA

818. Fatty Acid Beta Oxidation (C22:5->C22:6), Mitochondrial (No1) (FAOXC225C226mNo1)
   (4Z,7Z,10Z,13Z,16Z)-docosapentaenoyl-CoA [mitochondria] + FAD [mitochondria] + 6.825e-06 prot_P49748 [extracellular] → FADH2 [mitochondria] + 2,4,7,10,13,16-Docosahexenoyl Coenzyme A [mitochondria]
   Genes: ACADVL

819. Fatty Acid Beta Oxidation (C22:6->C22:5), Mitochondrial (No1) (FAOXC226C225mNo1)
   H+ [mitochondria] + NADPH [mitochondria] + 2,4,7,10,13,16-Docosahexenoyl Coenzyme A [mitochondria] + 2.924e-05 prot_Q16698 [extracellular] → NADP+ [mitochondria] + 3,7,10,13,16-Docosapentenoyl Coenzyme A [mitochondria]
   Genes: DECR1

820. Isomerization (C22:5), Mitochondrial (No1) (FAOXC225mNo1)
   3,7,10,13,16-Docosapentenoyl Coenzyme A [mitochondria] + 1.0175e-05 prot_P42126 [extracellular] → 2,7,10,13,16-Docosapentenoyl Coenzyme A [mitochondria]
   Genes: ECI1

821. Fatty Acid Beta Oxidation (C22:5->C20:4), Mitochondrial (No1) (FAOXC225C204mNo1)
   CoA [mitochondria] + H2O [mitochondria] + NAD+ [mitochondria] + 2,7,10,13,16-Docosapentenoyl Coenzyme A [mitochondria] + 1.8769e-05 prot_P40939 [extracellular] + 1.8769e-05 prot_P55084 [extracellular] → acetyl-CoA [mitochondria] + H+ [mitochondria] + NADH [mitochondria] + 5,8,11,14-Eicosatetraenoyl Coenzyme A [mitochondria]
   Genes: HADHA and HADHB

822. Fatty Acid Beta Oxidation (C20:4->C18:4), Mitochondrial (No1) (FAOXC204C184mNo1)
   CoA [mitochondria] + FAD [mitochondria] + H2O [mitochondria] + NAD+ [mitochondria] + 5,8,11,14-Eicosatetraenoyl Coenzyme A [mitochondria] + 6.825e-06 prot_P49748 [extracellular] + 6.825e-06 prot_P40939 [extracellular] + 6.825e-06 prot_P55084 [extracellular] → acetyl-CoA [mitochondria] + FADH2 [mitochondria] + H+ [mitochondria] + NADH [mitochondria] + 3,6,9,12-Octadecatetraenoyl Coenzyme A [mitochondria]
   Genes: ACADVL and HADHA and HADHB

823. Isomerization of (C18:4), Mitochondrial (No1) (FAOXC184mNo1)
   3,6,9,12-Octadecatetraenoyl Coenzyme A [mitochondria] + 1.0175e-05 prot_P42126 [extracellular] → 2,6,9,12-Octadecatetraenoyl Coenzyme A [mitochondria]
   Genes: ECI1